A KEGG organism pathway
Organism: Limnohabitans sp. INBF002 (Prokaryotes > Bacteria > Betaproteobacteria > Limnohabitans)
Projected from a reference pathway through KEGG orthologs, so not all of it need apply to this organism.
Only part of this genome's gene assignments is listed here.

Reactions
- 5-Carboxymethyl-2-hydroxymuconate <=> 5-Carboxy-2-oxohept-3-enedioate (R04379, EC 5.3.3.10). Catalysed by 5-carboxymethyl-2-hydroxymuconate isomerase: hpaF (LINBF2_00540).
- Cyclohex-1-ene-1-carbonyl-CoA => 2-Hydroxycyclohexane-1-carbonyl-CoA. Cyclohex-1-ene-1-carbonyl-CoA + H2O <=> 2-Hydroxycyclohexane-1-carbonyl-CoA (R05600, EC 4.2.1.-). Catalysed by cyclohex-1-ene-1-carboxyl-CoA hydratase: paaF_2 (LINBF2_15560).
- 2-Oxocyclohexane-1-carbonyl-CoA => Pimeloyl-CoA. 2-Oxocyclohexane-1-carbonyl-CoA + H2O <=> Pimeloyl-CoA (R05592, EC 3.1.2.-). Catalysed by 2-ketocyclohexanecarboxyl-CoA hydrolase: menB (LINBF2_15590).
- 2-Carboxy-2,5-dihydro-5-oxofuran-2-acetate => 2-Oxo-2,3-dihydrofuran-5-acetate. 2-Carboxy-2,5-dihydro-5-oxofuran-2-acetate <=> 2-Oxo-2,3-dihydrofuran-5-acetate + CO2 (R03470, EC 4.1.1.44). Catalysed by 4-carboxymuconolactone decarboxylase: LINBF2_08600, LINBF2_19300.
- 4-Hydroxybenzoate => 3,4-Dihydroxybenzoate. 4-Hydroxybenzoate + Oxygen + NADPH + H+ <=> 3,4-Dihydroxybenzoate + NADP+ + H2O (R01298, EC 1.14.13.2). Catalysed by p-hydroxybenzoate 3-monooxygenase: pobA (LINBF2_17490).

The pathway described above: Degradation of aromatic compounds - Limnohabitans sp. INBF002
KEGG pathway limi01220
Class: Pathway map

Modules complete in this genome
- Benzoate degradation, cyclohexanecarboxylic acid =>pimeloyl-CoA (M00540)
